# Metabolic pathways - Methanoculleus bourgensis MAB1 (part 1 of 4)
KEGG pathway mema01100
Organism: Methanoculleus bourgensis MAB1 (Prokaryotes > Archaea > Methanobacteriota > Methanoculleus)
Derived from the reference map by orthology, which does not show that the pathway is active here.
Class: Pathway map

Methanogenesis, CO2 => methane (module M00567, complete in this genome):
1) CO2 <=> Formylmethanofuran. Formylmethanofuran + 2 Oxidized ferredoxin + H2O <=> Methanofuran + 2 Reduced ferredoxin + CO2 + 2 H+ (R03015, EC 1.2.7.12). Catalysed by formylmethanofuran dehydrogenase subunit A: fwdA (MMAB1_1585), fwdA (MMAB1_1961), MMAB1_2227; formylmethanofuran dehydrogenase subunit B: MMAB1_0723, fwdB (MMAB1_1584), fwdB (MMAB1_1960), fwdB (MMAB1_2226); formylmethanofuran dehydrogenase subunit C: fwdC (MMAB1_1586), fwdC (MMAB1_1962), fwdC (MMAB1_2229); formylmethanofuran dehydrogenase subunit D: fwdD (MMAB1_1583), fmdC (MMAB1_1958), fwdD (MMAB1_2225); 4Fe-4S ferredoxin: MMAB1_2220; 4Fe-4S ferredoxin: MMAB1_2219; formylmethanofuran dehydrogenase subunit E: fmdE (MMAB1_2915), MMAB1_3127, fwdE (MMAB1_3371).
2) Formylmethanofuran <=> 5-Formyl-5,6,7,8-tetrahydromethanopterin. Formylmethanofuran + 5,6,7,8-Tetrahydromethanopterin <=> Methanofuran + 5-Formyl-5,6,7,8-tetrahydromethanopterin (R03390, EC 2.3.1.101). Catalysed by formylmethanofuran--tetrahydromethanopterin N-formyltransferase: ftr (MMAB1_2217).
3) 5-Formyl-5,6,7,8-tetrahydromethanopterin <=> 5,10-Methenyltetrahydromethanopterin. 5,10-Methenyltetrahydromethanopterin + H2O <=> 5-Formyl-5,6,7,8-tetrahydromethanopterin + H+ (R03464, EC 3.5.4.27). Catalysed by methenyltetrahydromethanopterin cyclohydrolase: mch (MMAB1_2292).
4) 5,10-Methenyltetrahydromethanopterin <=> 5,10-Methylenetetrahydromethanopterin. 5,10-Methylenetetrahydromethanopterin + Coenzyme F420 + H+ <=> 5,10-Methenyltetrahydromethanopterin + Reduced coenzyme F420 (R04456, EC 1.5.98.1). Catalysed by methylenetetrahydromethanopterin dehydrogenase: mtd (MMAB1_2159).
5) 5,10-Methylenetetrahydromethanopterin <=> 5-Methyl-5,6,7,8-tetrahydromethanopterin. 5,10-Methylenetetrahydromethanopterin + Reduced coenzyme F420 <=> 5-Methyl-5,6,7,8-tetrahydromethanopterin + Coenzyme F420 (R04464, EC 1.5.98.2). Catalysed by 5,10-methylenetetrahydromethanopterin reductase: mer (MMAB1_2155).
6) 5-Methyl-5,6,7,8-tetrahydromethanopterin + Coenzyme M => 2-(Methylthio)ethanesulfonate. 5-Methyl-5,6,7,8-tetrahydromethanopterin + Coenzyme M + 2 Sodium cation(side 1) <=> 5,6,7,8-Tetrahydromethanopterin + 2-(Methylthio)ethanesulfonate + 2 Sodium cation(side 2) (R04347, EC 7.2.1.4). Catalysed by tetrahydromethanopterin S-methyltransferase subunit A: MMAB1_2241, mtrA (MMAB1_2243); tetrahydromethanopterin S-methyltransferase subunit B: MMAB1_2239; tetrahydromethanopterin S-methyltransferase subunit C: mtrC (MMAB1_2238); tetrahydromethanopterin S-methyltransferase subunit D: mtrD (MMAB1_2237); tetrahydromethanopterin S-methyltransferase subunit E: mtrE (MMAB1_2236); tetrahydromethanopterin S-methyltransferase subunit F: mtrF (MMAB1_2242); tetrahydromethanopterin S-methyltransferase subunit H: mtrH (MMAB1_2244).
7) 2-(Methylthio)ethanesulfonate + Coenzyme B <=> Methane + Coenzyme M 7-mercaptoheptanoylthreonine-phosphate heterodisulfide. Coenzyme B + 2-(Methylthio)ethanesulfonate <=> Coenzyme M 7-mercaptoheptanoylthreonine-phosphate heterodisulfide + Methane (R04541, EC 2.8.4.1). Catalysed by methyl-coenzyme M reductase alpha subunit: mcrA (MMAB1_1952), mcrA (MMAB1_2235); methyl-coenzyme M reductase beta subunit: MMAB1_1956, mcrB (MMAB1_2231); methyl-coenzyme M reductase gamma subunit: mcrG (MMAB1_1953), mcrG (MMAB1_2234).
8) Coenzyme M 7-mercaptoheptanoylthreonine-phosphate heterodisulfide <=> Coenzyme B + Coenzyme M. Coenzyme B + Coenzyme M + 2 Oxidized ferredoxin <=> Coenzyme M 7-mercaptoheptanoylthreonine-phosphate heterodisulfide + 2 Reduced ferredoxin + 2 H+ (R11931, EC 1.8.7.3). Catalysed by heterodisulfide reductase subunit A2: hdrA (MMAB1_0971), hdrA (MMAB1_2223); heterodisulfide reductase subunit B2: hdrB (MMAB1_2222); heterodisulfide reductase subunit C2: hdrC (MMAB1_2221). Alternatively: Coenzyme B + Coenzyme M + 2 Coenzyme F420 + 2 Reduced ferredoxin + 2 H+ <=> Coenzyme M 7-mercaptoheptanoylthreonine-phosphate heterodisulfide + 2 Reduced coenzyme F420 + 2 Oxidized ferredoxin (R11928, EC 1.8.98.4). Catalysed by heterodisulfide reductase subunit A2: hdrA; heterodisulfide reductase subunit B2: hdrB; heterodisulfide reductase subunit C2: hdrC. Alternatively: Coenzyme B + Coenzyme M + 2 Reduced ferredoxin + 2 H+ <=> Coenzyme M 7-mercaptoheptanoylthreonine-phosphate heterodisulfide + 2 Oxidized ferredoxin + 2 Hydrogen (R11943, EC 1.8.98.5). Catalysed by heterodisulfide reductase subunit A2: hdrA; heterodisulfide reductase subunit B2: hdrB; heterodisulfide reductase subunit C2: hdrC; F420-non-reducing hydrogenase large subunit: vhcA (MMAB1_2368); F420-non-reducing hydrogenase iron-sulfur subunit: vhcD (MMAB1_2224); F420-non-reducing hydrogenase small subunit: vhcG (MMAB1_2367). Alternatively: Coenzyme B + Coenzyme M + 2 Reduced ferredoxin + 2 CO2 + 2 H+ <=> Coenzyme M 7-mercaptoheptanoylthreonine-phosphate heterodisulfide + 2 Oxidized ferredoxin + 2 Formate (R11944, EC 1.8.98.6). Catalysed by formate dehydrogenase (coenzyme F420) beta subunit: fdhB (MMAB1_1105), fdhB (MMAB1_1690), fdhB (MMAB1_2913); heterodisulfide reductase subunit A2: hdrA; heterodisulfide reductase subunit B2: hdrB; heterodisulfide reductase subunit C2: hdrC; F420-non-reducing hydrogenase iron-sulfur subunit: vhcD; formate dehydrogenase (coenzyme F420) alpha subunit: fdhA (MMAB1_1106), fdhA (MMAB1_1689), fdhA (MMAB1_2914).

Methanogenesis, acetate => methane (module M00357, complete in this genome):
1) Acetate <=> Acetyl phosphate. Reaction R00315. No gene is listed for this step.
2) Acetyl phosphate <=> Acetyl-CoA. Reaction R00230. No gene is listed for this step.
Alternative to steps 1-2: Acetate <=> Acetyl-CoA. ATP + Acetate + CoA <=> AMP + Diphosphate + Acetyl-CoA (R00235, EC 6.2.1.1). Catalysed by acetyl-CoA synthetase: MMAB1_1301, acsA (MMAB1_1666), Acsm (MMAB1_2905).
3) Acetyl-CoA <=> 5-Methyl-5,6,7,8-tetrahydromethanopterin. Acetyl-CoA + 5,6,7,8-Tetrahydromethanopterin <=> CoA + 5-Methyl-5,6,7,8-tetrahydromethanopterin + CO (R09096). Catalysed by acetyl-CoA decarbonylase/synthase, CODH/ACS complex subunit beta: MMAB1_3162; acetyl-CoA decarbonylase/synthase, CODH/ACS complex subunit delta: MMAB1_3161; acetyl-CoA decarbonylase/synthase, CODH/ACS complex subunit gamma: acsC (MMAB1_3159).
4) 5-Methyl-5,6,7,8-tetrahydromethanopterin + Coenzyme M => 2-(Methylthio)ethanesulfonate. Reaction R04347 (MMAB1_2241, mtrA, MMAB1_2239, mtrC, mtrD, mtrE, mtrF, mtrH), as in step 6 of module M00567.
5) 2-(Methylthio)ethanesulfonate + Coenzyme B <=> Methane + Coenzyme M 7-mercaptoheptanoylthreonine-phosphate heterodisulfide. Reaction R04541 (mcrA, MMAB1_1956, mcrB, mcrG), as in step 7 of module M00567.
6) Coenzyme M 7-mercaptoheptanoylthreonine-phosphate heterodisulfide <=> Coenzyme B + Coenzyme M. Reaction R11931 (hdrA, hdrB, hdrC), as in step 8 of module M00567. Alternatively: Reaction R11928 (hdrA, hdrB, hdrC), as in step 8 of module M00567. Alternatively: Reaction R11943 (hdrA, hdrB, hdrC, vhcA, vhcD, vhcG), as in step 8 of module M00567. Alternatively: Reaction R11944 (fdhB, hdrA, hdrB, hdrC, vhcD, fdhA), as in step 8 of module M00567.

Incomplete reductive citrate cycle, acetyl-CoA => oxoglutarate (module M00620, complete in this genome):
1) Acetyl-CoA <=> Pyruvate. 2 Reduced ferredoxin + Acetyl-CoA + CO2 + 2 H+ <=> 2 Oxidized ferredoxin + Pyruvate + CoA (R01196, EC 1.2.7.1, 1.2.7.11). Catalysed by pyruvate ferredoxin oxidoreductase alpha subunit: porA (MMAB1_0890), MMAB1_1696; pyruvate ferredoxin oxidoreductase beta subunit: porB (MMAB1_0889); pyruvate ferredoxin oxidoreductase delta subunit: porD (MMAB1_0891), porD (MMAB1_1700); pyruvate ferredoxin oxidoreductase gamma subunit: MMAB1_0893, porC (MMAB1_1699); 2-oxoglutarate/2-oxoacid ferredoxin oxidoreductase subunit alpha: MMAB1_0296, korA (MMAB1_1169); 2-oxoglutarate/2-oxoacid ferredoxin oxidoreductase subunit beta: MMAB1_0295, korB (MMAB1_1168).
2) Pyruvate <=> Oxaloacetate. ATP + Pyruvate + HCO3- <=> ADP + Orthophosphate + Oxaloacetate (R00344, EC 6.4.1.1). Catalysed by pyruvate carboxylase subunit A: accC (MMAB1_2527); pyruvate carboxylase subunit B: pycB (MMAB1_2526).
3) Oxaloacetate <=> (S)-Malate. (S)-Malate + NAD+ <=> Oxaloacetate + NADH + H+ (R00342, EC 1.1.1.37). Catalysed by malate dehydrogenase: mdhA (MMAB1_1116), mdh (MMAB1_3447).
4) (S)-Malate <=> Fumarate. (S)-Malate <=> Fumarate + H2O (R01082, EC 4.2.1.2). Catalysed by fumarate hydratase subunit alpha: MMAB1_1173; fumarate hydratase subunit beta: MMAB1_1172.
5) Fumarate <=> Succinate. Fumarate + Coenzyme M + Coenzyme B <=> Succinate + Coenzyme M 7-mercaptoheptanoylthreonine-phosphate heterodisulfide (R10660, EC 1.3.4.1). Catalysed by fumarate reductase (CoM/CoB) subunit A: MMAB1_0144; fumarate reductase (CoM/CoB) subunit B: MMAB1_0142.
6) Succinate <=> Succinyl-CoA. ATP + Succinate + CoA <=> ADP + Orthophosphate + Succinyl-CoA (R00405, EC 6.2.1.5). Catalysed by succinyl-CoA synthetase alpha subunit: sucD (MMAB1_1165); succinyl-CoA synthetase beta subunit: sucC (MMAB1_1166).
7) Succinyl-CoA <=> 2-Oxoglutarate. 2 Reduced ferredoxin + Succinyl-CoA + CO2 + 2 H+ <=> 2 Oxidized ferredoxin + 2-Oxoglutarate + CoA (R01197, EC 1.2.7.11, 1.2.7.3). Catalysed by 2-oxoglutarate/2-oxoacid ferredoxin oxidoreductase subunit alpha: MMAB1_0296, korA; 2-oxoglutarate/2-oxoacid ferredoxin oxidoreductase subunit beta: MMAB1_0295, korB; 2-oxoglutarate ferredoxin oxidoreductase subunit delta: MMAB1_1170; 2-oxoglutarate ferredoxin oxidoreductase subunit gamma: korC (MMAB1_1167).

De novo pyrimidine biosynthesis, glutamine (+ PRPP) => UMP (module M00051, complete in this genome):
1) L-Glutamine <=> Carbamoyl phosphate. 2 ATP + L-Glutamine + HCO3- + H2O <=> 2 ADP + Orthophosphate + L-Glutamate + Carbamoyl phosphate (R00575, EC 6.3.5.5). Catalysed by carbamoyl-phosphate synthase large subunit: carB (MMAB1_2479); carbamoyl-phosphate synthase small subunit: carA (MMAB1_2478).
2) Carbamoyl phosphate <=> N-Carbamoyl-L-aspartate. Carbamoyl phosphate + L-Aspartate <=> Orthophosphate + N-Carbamoyl-L-aspartate (R01397, EC 2.1.3.2). Catalysed by aspartate carbamoyltransferase catalytic subunit: pyrB (MMAB1_0975); aspartate carbamoyltransferase regulatory subunit: pyrI (MMAB1_0974).
3) N-Carbamoyl-L-aspartate <=> (S)-Dihydroorotate. (S)-Dihydroorotate + H2O <=> N-Carbamoyl-L-aspartate (R01993, EC 3.5.2.3). Catalysed by dihydroorotase: MMAB1_3066, MMAB1_3067.
4) (S)-Dihydroorotate <=> Orotate. (S)-Dihydroorotate + NAD+ <=> Orotate + H+ + NADH (R01869, EC 1.3.1.14). Catalysed by dihydroorotate dehydrogenase electron transfer subunit: pyrK (MMAB1_1114); dihydroorotate dehydrogenase (NAD+) catalytic subunit: pyrD (MMAB1_1115).
5) Orotate + 5-Phospho-alpha-D-ribose 1-diphosphate <=> Orotidine 5'-phosphate. Orotidine 5'-phosphate + Diphosphate <=> Orotate + 5-Phospho-alpha-D-ribose 1-diphosphate (R01870, EC 2.4.2.10). Catalysed by orotate phosphoribosyltransferase: pyrE (MMAB1_2496).
6) Orotidine 5'-phosphate <=> UMP. Orotidine 5'-phosphate <=> UMP + CO2 (R00965, EC 4.1.1.23). Catalysed by orotidine-5'-phosphate decarboxylase: pyrF (MMAB1_3349).

F420 biosynthesis, archaea (module M00378, complete in this genome):
1) 5-Amino-6-(1-D-ribitylamino)uracil <=> 5-Amino-5-(4-hydroxybenzyl)-6-(D-ribitylimino)-5,6-dihydrouracil. 5-Amino-6-(1-D-ribitylamino)uracil + L-Tyrosine + S-Adenosyl-L-methionine <=> 5-Amino-5-(4-hydroxybenzyl)-6-(D-ribitylimino)-5,6-dihydrouracil + Iminoglycine + L-Methionine + 5'-Deoxyadenosine (R12161, EC 2.5.1.147). Catalysed by 5-amino-6-(D-ribitylamino)uracil---L-tyrosine 4-hydroxyphenyl transferase: cofH (MMAB1_0286), cofH (MMAB1_1902).
2) 5-Amino-5-(4-hydroxybenzyl)-6-(D-ribitylimino)-5,6-dihydrouracil <=> 7,8-Didemethyl-8-hydroxy-5-deazariboflavin. 5-Amino-5-(4-hydroxybenzyl)-6-(D-ribitylimino)-5,6-dihydrouracil + S-Adenosyl-L-methionine <=> 7,8-Didemethyl-8-hydroxy-5-deazariboflavin + Ammonia + L-Methionine + 5'-Deoxyadenosine (R12162, EC 4.3.1.32). Catalysed by 7,8-didemethyl-8-hydroxy-5-deazariboflavin synthase: cofG (MMAB1_0691).
3) New starting compound: (2S)-2-Phospholactate <=> (2S)-Lactyl-2-diphospho-5'-guanosine. (2S)-2-Phospholactate + GTP <=> (2S)-Lactyl-2-diphospho-5'-guanosine + Diphosphate (R09397, EC 2.7.7.68). Catalysed by 2-phospho-L-lactate/phosphoenolpyruvate guanylyltransferase: cofC (MMAB1_0692).
4) (2S)-Lactyl-2-diphospho-5'-guanosine + 7,8-Didemethyl-8-hydroxy-5-deazariboflavin <=> Coenzyme F420-0. 7,8-Didemethyl-8-hydroxy-5-deazariboflavin + (2S)-Lactyl-2-diphospho-5'-guanosine <=> Coenzyme F420-0 + GMP (R09398, EC 2.7.8.28). Catalysed by LPPG:FO 2-phospho-L-lactate transferase: cofD (MMAB1_1720), MMAB1_1721.
5) Coenzyme F420-0 <=> Coenzyme F420-1. Coenzyme F420-0 + GTP + L-Glutamate <=> Coenzyme F420-1 + GDP + Orthophosphate (R09399, EC 6.3.2.31). Catalysed by coenzyme F420-0:L-glutamate ligase / coenzyme F420-1:gamma-L-glutamate ligase: cofE (MMAB1_2356).
6) Coenzyme F420-1 <=> Coenzyme F420. Coenzyme F420-1 + GTP + L-Glutamate <=> Coenzyme F420 + GDP + Orthophosphate (R09400, EC 6.3.2.34). Catalysed by coenzyme F420-0:L-glutamate ligase / coenzyme F420-1:gamma-L-glutamate ligase: cofE.

Pentose bisphosphate pathway (nucleoside degradation), archaea, nucleoside/NMP => 3-PGA/glycerone phosphate (module M00968, complete in this genome):
1) Uridine <=> alpha-D-Ribose 1-phosphate. Reaction R01876. No gene is listed for this step.
2) New starting compound: Guanosine <=> alpha-D-Ribose 1-phosphate. Reaction R02147. No gene is listed for this step.
3) alpha-D-Ribose 1-phosphate <=> D-Ribose 1,5-bisphosphate. Reaction R11535 or R13089. No gene is listed for this step.
4) New starting compound: AMP <=> D-Ribose 1,5-bisphosphate. AMP + Orthophosphate <=> Adenine + D-Ribose 1,5-bisphosphate (R10836, EC 2.4.2.57). Catalysed by AMP phosphorylase: MMAB1_2139.
5) New starting compound: CMP <=> D-Ribose 1,5-bisphosphate. CMP + Orthophosphate <=> Cytosine + D-Ribose 1,5-bisphosphate (R10837, EC 2.4.2.57). Catalysed by AMP phosphorylase: MMAB1_2139.
6) New starting compound: UMP <=> D-Ribose 1,5-bisphosphate. UMP + Orthophosphate <=> Uracil + D-Ribose 1,5-bisphosphate (R10838, EC 2.4.2.57). Catalysed by AMP phosphorylase: MMAB1_2139.
7) D-Ribose 1,5-bisphosphate <=> D-Ribulose 1,5-bisphosphate (R10555, EC 5.3.1.29). Catalysed by ribose 1,5-bisphosphate isomerase: MMAB1_2076.
8) D-Ribulose 1,5-bisphosphate <=> 3-Phospho-D-glycerate. D-Ribulose 1,5-bisphosphate + Oxygen <=> 3-Phospho-D-glycerate + 2-Phosphoglycolate (R03140, EC 4.1.1.39). Catalysed by ribulose-bisphosphate carboxylase large chain: rbcL (MMAB1_2868).
9) From the product of step 7: D-Ribulose 1,5-bisphosphate <=> D-Ribulose 1-phosphate. Reaction R13090. No gene is listed for this step.
10) D-Ribulose 1-phosphate <=> Glycerone phosphate. D-Ribulose 1-phosphate <=> Glycerone phosphate + Glycolaldehyde (R12696, EC 4.1.2.17). Catalysed by L-fuculose-phosphate aldolase: MMAB1_2508.

Ornithine biosynthesis, glutamate => ornithine (module M00028, complete in this genome):
1) L-Glutamate <=> N-Acetyl-L-glutamate. Acetyl-CoA + L-Glutamate <=> CoA + N-Acetyl-L-glutamate (R00259, EC 2.3.1.1). Catalysed by glutamate N-acetyltransferase / amino-acid N-acetyltransferase: argJ (MMAB1_0109).
2) N-Acetyl-L-glutamate <=> N-Acetyl-L-glutamate 5-phosphate. ATP + N-Acetyl-L-glutamate <=> ADP + N-Acetyl-L-glutamate 5-phosphate (R02649, EC 2.7.2.8). Catalysed by acetylglutamate kinase: argB (MMAB1_0110).
3) N-Acetyl-L-glutamate 5-phosphate <=> N-Acetyl-L-glutamate 5-semialdehyde. N-Acetyl-L-glutamate 5-semialdehyde + Orthophosphate + NADP+ <=> N-Acetyl-L-glutamate 5-phosphate + NADPH + H+ (R03443, EC 1.2.1.38). Catalysed by N-acetyl-gamma-glutamyl-phosphate reductase: argC (MMAB1_0107).
4) N-Acetyl-L-glutamate 5-semialdehyde <=> N-Acetylornithine. N-Acetylornithine + 2-Oxoglutarate <=> N-Acetyl-L-glutamate 5-semialdehyde + L-Glutamate (R02283, EC 2.6.1.11). Catalysed by acetylornithine/N-succinyldiaminopimelate aminotransferase: argD (MMAB1_0599).
5) N-Acetylornithine <=> L-Ornithine. N-Acetylornithine + L-Glutamate <=> L-Ornithine + N-Acetyl-L-glutamate (R02282, EC 2.3.1.35). Catalysed by glutamate N-acetyltransferase / amino-acid N-acetyltransferase: argJ.

Molybdenum cofactor biosynthesis, GTP => molybdenum cofactor (module M00880, complete in this genome):
1) GTP <=> (8S)-3',8-Cyclo-7,8-dihydroguanosine 5'-triphosphate. GTP + S-Adenosyl-L-methionine + Reduced acceptor <=> (8S)-3',8-Cyclo-7,8-dihydroguanosine 5'-triphosphate + 5'-Deoxyadenosine + L-Methionine + Acceptor (R09394, EC 4.1.99.22). Catalysed by GTP 3',8-cyclase: moaA (MMAB1_1472).
2) (8S)-3',8-Cyclo-7,8-dihydroguanosine 5'-triphosphate <=> Precursor Z. (8S)-3',8-Cyclo-7,8-dihydroguanosine 5'-triphosphate + H2O <=> Precursor Z + Diphosphate (R11372, EC 4.6.1.17). Catalysed by cyclic pyranopterin monophosphate synthase: MMAB1_0985.
3) Precursor Z <=> Molybdopterin. Precursor Z + 2 Thiocarboxy-[sulfur-carrier protein] <=> Molybdopterin + 2 Sulfur-carrier protein (R09395, EC 2.8.1.12). Catalysed by molybdopterin synthase catalytic subunit: mobB (MMAB1_1433), moaE (MMAB1_2860).
4) Molybdopterin <=> Adenylated molybdopterin. ATP + Molybdopterin <=> Diphosphate + Adenylated molybdopterin (R09726, EC 2.7.7.75). Catalysed by molybdopterin adenylyltransferase: moaB (MMAB1_3511).
5) Adenylated molybdopterin <=> Molybdoenzyme molybdenum cofactor. Adenylated molybdopterin + Molybdate <=> Molybdoenzyme molybdenum cofactor + AMP + H2O (R09735, EC 2.10.1.1). Catalysed by molybdopterin molybdotransferase: MMAB1_0249, MMAB1_0250, MMAB1_1963, MMAB1_1964, MMAB1_1965, MMAB1_2917.

Thiamine biosynthesis, archaea, AIR (+ NAD+) => TMP/TPP (module M00896, complete in this genome):
1) Glycine + NAD+ <=> ADP-5-ethyl-4-methylthiazole-2-carboxylate. NAD+ + Glycine + Hydrogen sulfide <=> Nicotinamide + ADP-5-ethyl-4-methylthiazole-2-carboxylate + 3 H2O (R12026, EC 2.4.2.59). Catalysed by sulfide-dependent adenosine diphosphate thiazole synthase: MMAB1_1869.
2) ADP-5-ethyl-4-methylthiazole-2-carboxylate <=> 2-(2-Carboxy-4-methylthiazol-5-yl)ethyl phosphate. Reaction R10711. No gene is listed for this step.
3) New starting compound: Aminoimidazole ribotide <=> 4-Amino-2-methyl-5-(phosphooxymethyl)pyrimidine. Aminoimidazole ribotide + S-Adenosyl-L-methionine <=> 4-Amino-2-methyl-5-(phosphooxymethyl)pyrimidine + 5'-Deoxyadenosine + L-Methionine + Formate + CO (R03472, EC 4.1.99.17). Catalysed by phosphomethylpyrimidine synthase: thiC (MMAB1_3407).
4) 4-Amino-2-methyl-5-(phosphooxymethyl)pyrimidine <=> 4-Amino-5-hydroxymethyl-2-methylpyrimidine diphosphate. ATP + 4-Amino-2-methyl-5-(phosphooxymethyl)pyrimidine <=> ADP + 4-Amino-5-hydroxymethyl-2-methylpyrimidine diphosphate (R04509, EC 2.7.4.7). Catalysed by hydroxymethylpyrimidine/phosphomethylpyrimidine kinase: thiD (MMAB1_1331).
5) 4-Amino-5-hydroxymethyl-2-methylpyrimidine diphosphate + 2-(2-Carboxy-4-methylthiazol-5-yl)ethyl phosphate <=> Thiamin monophosphate. 4-Amino-5-hydroxymethyl-2-methylpyrimidine diphosphate + 2-(2-Carboxy-4-methylthiazol-5-yl)ethyl phosphate <=> Thiamin monophosphate + Diphosphate + CO2 (R10712, EC 2.5.1.3). Catalysed by thiamine-phosphate pyrophosphorylase: thiE (MMAB1_0190); thiamine-phosphate diphosphorylase: MMAB1_1466.
6) Thiamin monophosphate <=> Thiamin diphosphate. ATP + Thiamin monophosphate <=> ADP + Thiamin diphosphate (R00617, EC 2.7.4.16). Catalysed by thiamine-monophosphate kinase: hypE (MMAB1_0552).

Adenine ribonucleotide biosynthesis, IMP => ADP,ATP (module M00049, complete in this genome):
1) IMP <=> N6-(1,2-Dicarboxyethyl)-AMP. GTP + IMP + L-Aspartate <=> GDP + Orthophosphate + N6-(1,2-Dicarboxyethyl)-AMP (R01135, EC 6.3.4.4). Catalysed by adenylosuccinate synthase: purA (MMAB1_0006).
2) N6-(1,2-Dicarboxyethyl)-AMP <=> AMP. N6-(1,2-Dicarboxyethyl)-AMP <=> Fumarate + AMP (R01083, EC 4.3.2.2). Catalysed by adenylosuccinate lyase: purB (MMAB1_3151).
3) AMP <=> ADP. ATP + AMP <=> 2 ADP (R00127, EC 2.7.4.3). Catalysed by adenylate kinase: adkA (MMAB1_2188); adenylate kinase: MMAB1_0597.
4) ADP <=> ATP. ATP + NDP <=> ADP + Nucleoside triphosphate (R00331, EC 2.7.4.6). Catalysed by nucleoside-diphosphate kinase: ndk (MMAB1_0879).

Thiamine salvage pathway, HMP/HET => TMP (module M00899, complete in this genome):
1) 5-(2-Hydroxyethyl)-4-methylthiazole <=> 4-Methyl-5-(2-phosphooxyethyl)thiazole. ATP + 5-(2-Hydroxyethyl)-4-methylthiazole <=> ADP + 4-Methyl-5-(2-phosphooxyethyl)thiazole (R04448, EC 2.7.1.50). Catalysed by hydroxyethylthiazole kinase: thiM (MMAB1_0191).
2) New starting compound: 4-Amino-5-hydroxymethyl-2-methylpyrimidine <=> 4-Amino-2-methyl-5-(phosphooxymethyl)pyrimidine. ATP + 4-Amino-5-hydroxymethyl-2-methylpyrimidine <=> ADP + 4-Amino-2-methyl-5-(phosphooxymethyl)pyrimidine (R03471, EC 2.7.1.49). Catalysed by hydroxymethylpyrimidine/phosphomethylpyrimidine kinase: thiD.
3) 4-Amino-2-methyl-5-(phosphooxymethyl)pyrimidine <=> 4-Amino-5-hydroxymethyl-2-methylpyrimidine diphosphate. Reaction R04509 (thiD), as in step 4 of module M00896.
4) 4-Amino-5-hydroxymethyl-2-methylpyrimidine diphosphate + 4-Methyl-5-(2-phosphooxyethyl)thiazole <=> Thiamin monophosphate. 4-Amino-5-hydroxymethyl-2-methylpyrimidine diphosphate + 4-Methyl-5-(2-phosphooxyethyl)thiazole <=> Diphosphate + Thiamin monophosphate (R03223, EC 2.5.1.3). Catalysed by thiamine-phosphate pyrophosphorylase: thiE; thiamine-phosphate diphosphorylase: MMAB1_1466.

C10-C20 isoprenoid biosynthesis, bacteria (module M00364, complete in this genome):
1) Dimethylallyl diphosphate + Isopentenyl diphosphate <=> Geranyl diphosphate. Dimethylallyl diphosphate + Isopentenyl diphosphate <=> Diphosphate + Geranyl diphosphate (R01658, EC 2.5.1.1). Catalysed by geranylgeranyl diphosphate synthase, type I: MMAB1_0737.
2) Geranyl diphosphate + Isopentenyl diphosphate <=> trans,trans-Farnesyl diphosphate. Geranyl diphosphate + Isopentenyl diphosphate <=> Diphosphate + trans,trans-Farnesyl diphosphate (R02003, EC 2.5.1.10). Catalysed by geranylgeranyl diphosphate synthase, type I: MMAB1_0737.
3) trans,trans-Farnesyl diphosphate + Isopentenyl diphosphate <=> Geranylgeranyl diphosphate. trans,trans-Farnesyl diphosphate + Isopentenyl diphosphate <=> Diphosphate + Geranylgeranyl diphosphate (R02061, EC 2.5.1.29). Catalysed by geranylgeranyl diphosphate synthase, type I: MMAB1_0737.

Pentose phosphate pathway, archaea, fructose-6P => ribose-5P (module M00580, complete in this genome):
1) D-Fructose 6-phosphate <=> D-arabino-Hex-3-ulose 6-phosphate. D-arabino-Hex-3-ulose 6-phosphate <=> D-Fructose 6-phosphate (R05339, EC 5.3.1.27). Catalysed by 6-phospho-3-hexuloisomerase: hps (MMAB1_0908), MMAB1_1494; 3-hexulose-6-phosphate synthase / 6-phospho-3-hexuloisomerase: hpsA (MMAB1_1456).
2) D-arabino-Hex-3-ulose 6-phosphate <=> D-Ribulose 5-phosphate. D-Ribulose 5-phosphate + Formaldehyde <=> D-arabino-Hex-3-ulose 6-phosphate (R05338, EC 4.1.2.43). Catalysed by bifunctional enzyme Fae/Hps: fae-hps (MMAB1_1386); 3-hexulose-6-phosphate synthase / 6-phospho-3-hexuloisomerase: hpsA.
3) D-Ribulose 5-phosphate <=> D-Ribose 5-phosphate. D-Ribose 5-phosphate <=> D-Ribulose 5-phosphate (R01056, EC 5.3.1.6). Catalysed by ribose 5-phosphate isomerase A: rpiA (MMAB1_1682).

Pyruvate oxidation, pyruvate => acetyl-CoA (module M00307, complete in this genome):
1) Pyruvate + Thiamin diphosphate => 2-(alpha-Hydroxyethyl)thiamine diphosphate. Pyruvate + Thiamin diphosphate <=> 2-(alpha-Hydroxyethyl)thiamine diphosphate + CO2 (R00014, EC 2.2.1.6). Catalysed by acetolactate synthase I/II/III large subunit: ilvI (MMAB1_3044); acetolactate synthase I/III small subunit: ilvH (MMAB1_3045).
2) 2-(alpha-Hydroxyethyl)thiamine diphosphate + Enzyme N6-(lipoyl)lysine => [Dihydrolipoyllysine-residue acetyltransferase] S-acetyldihydrolipoyllysine + Thiamin diphosphate. Reaction R03270. No gene is listed for this step.
3) [Dihydrolipoyllysine-residue acetyltransferase] S-acetyldihydrolipoyllysine => Acetyl-CoA + Enzyme N6-(dihydrolipoyl)lysine. Reaction R02569. No gene is listed for this step.
Alternative to steps 1-3: Pyruvate <=> Acetyl-CoA. Pyruvate + CoA + NAD+ <=> Acetyl-CoA + CO2 + NADH + H+ (R00209, EC 1.2.1.104). Catalysed by dihydrolipoyl dehydrogenase: MMAB1_0563. Alternatively: Reaction R01196 (porA, MMAB1_1696, porB, porD, MMAB1_0893, porC, MMAB1_0296, korA, MMAB1_0295, korB), as in step 1 of module M00620.
4) Enzyme N6-(dihydrolipoyl)lysine <=> Enzyme N6-(lipoyl)lysine. Enzyme N6-(dihydrolipoyl)lysine + NAD+ <=> Enzyme N6-(lipoyl)lysine + NADH + H+ (R07618, EC 1.8.1.4). Catalysed by dihydrolipoyl dehydrogenase: MMAB1_0563.

Arginine biosynthesis, ornithine => arginine (module M00844, complete in this genome):
1) Carbamoyl phosphate + L-Ornithine <=> L-Citrulline. Carbamoyl phosphate + L-Ornithine <=> Orthophosphate + L-Citrulline (R01398, EC 2.1.3.3). Catalysed by ornithine carbamoyltransferase: argF (MMAB1_2493).
2) L-Citrulline + L-Aspartate <=> N-(L-Arginino)succinate. ATP + L-Citrulline + L-Aspartate <=> AMP + Diphosphate + N-(L-Arginino)succinate (R01954, EC 6.3.4.5). Catalysed by argininosuccinate synthase: argG (MMAB1_2488).
3) N-(L-Arginino)succinate <=> L-Arginine + Fumarate. N-(L-Arginino)succinate <=> Fumarate + L-Arginine (R01086, EC 4.3.2.1). Catalysed by argininosuccinate lyase: argH (MMAB1_1182).

GDP-Man biosynthesis, Fru-6P => GDP-Man (module M01000, complete in this genome):
1) D-Fructose 6-phosphate <=> D-Mannose 6-phosphate. D-Mannose 6-phosphate <=> D-Fructose 6-phosphate (R00772, EC 5.3.1.8). Catalysed by mannose-1-phosphate guanylyltransferase / mannose-6-phosphate isomerase: epsM (MMAB1_1423).
2) D-Mannose 6-phosphate <=> D-Mannose 1-phosphate (R01818, EC 5.4.2.8). Catalysed by phosphomannomutase: glmM (MMAB1_3416); phosphomannomutase / phosphoglucomutase: MMAB1_1434, MMAB1_1435.
3) D-Mannose 1-phosphate <=> GDP-mannose. GTP + D-Mannose 1-phosphate <=> Diphosphate + GDP-mannose (R00885, EC 2.7.7.13). Catalysed by mannose-1-phosphate guanylyltransferase: rfbM (MMAB1_0345); mannose-1-phosphate guanylyltransferase / mannose-6-phosphate isomerase: epsM.

GDP-L-Fuc biosynthesis, GDP-Man => GDP-L-Fuc (module M01016, complete in this genome):
1) GDP-mannose <=> GDP-4-dehydro-6-deoxy-D-mannose. GDP-mannose <=> GDP-4-dehydro-6-deoxy-D-mannose + H2O (R00888, EC 4.2.1.47). Catalysed by GDPmannose 4,6-dehydratase: gmd (MMAB1_1055).
2) GDP-4-dehydro-6-deoxy-D-mannose <=> GDP-L-fucose. GDP-L-fucose + NADP+ <=> GDP-4-dehydro-6-deoxy-D-mannose + NADPH + H+ (R05692, EC 1.1.1.271). Catalysed by GDP-L-fucose synthase: MMAB1_1057.

UDP-ManNAcA biosynthesis, UDP-GlcNAc => UDP-ManNAcA (module M01014, complete in this genome):
1) UDP-N-acetyl-alpha-D-glucosamine <=> UDP-N-acetyl-D-mannosamine (R00420, EC 5.1.3.14). Catalysed by UDP-N-acetylglucosamine 2-epimerase (non-hydrolysing): wecB (MMAB1_3190).
2) UDP-N-acetyl-D-mannosamine <=> UDP-N-acetyl-D-mannosaminouronate. UDP-N-acetyl-D-mannosamine + 2 NAD+ + H2O <=> UDP-N-acetyl-D-mannosaminouronate + 2 NADH + 2 H+ (R03317, EC 1.1.1.336). Catalysed by UDP-N-acetyl-D-mannosaminuronic acid dehydrogenase: MMAB1_1083, MMAB1_2730.

2-Oxocarboxylic acid chain extension, 2-oxoglutarate => 2-oxoadipate => 2-oxopimelate => 2-oxosuberate (module M00608, partly present):
1) 2-Oxoglutarate + Acetyl-CoA <=> (R)-2-Hydroxybutane-1,2,4-tricarboxylate. Acetyl-CoA + H2O + 2-Oxoglutarate <=> (R)-2-Hydroxybutane-1,2,4-tricarboxylate + CoA (R00271, EC 2.3.3.14). Catalysed by methanogen homocitrate synthase: aksA (MMAB1_2210).
2) (R)-2-Hydroxybutane-1,2,4-tricarboxylate <=> (Z)-But-1-ene-1,2,4-tricarboxylate. (R)-2-Hydroxybutane-1,2,4-tricarboxylate <=> (Z)-But-1-ene-1,2,4-tricarboxylate + H2O (R03444, EC 4.2.1.114). Catalysed by methanogen homoaconitase large subunit: leuC (MMAB1_2209).
3) (Z)-But-1-ene-1,2,4-tricarboxylate <=> Homoisocitrate. Homoisocitrate <=> (Z)-But-1-ene-1,2,4-tricarboxylate + H2O (R04371, EC 4.2.1.114). Catalysed by methanogen homoaconitase large subunit: leuC.
Alternative to steps 2-3: (R)-2-Hydroxybutane-1,2,4-tricarboxylate <=> Homoisocitrate (R09720, EC 4.2.1.114). Catalysed by methanogen homoaconitase large subunit: leuC.
4) Homoisocitrate <=> 2-Oxoadipate. Homoisocitrate + NAD+ <=> 2-Oxoadipate + CO2 + NADH + H+ (R01934, EC 1.1.1.87). Catalysed by methanogen homoisocitrate dehydrogenase: leuB (MMAB1_2207).
5) 2-Oxoadipate + Acetyl-CoA <=> (R)-(Homo)2-citrate. 2-Oxoadipate + Acetyl-CoA + H2O <=> (R)-(Homo)2-citrate + CoA (R08331, EC 2.3.3.-). Catalysed by methanogen homocitrate synthase: aksA.
6) (R)-(Homo)2-citrate <=> cis-(Homo)2-aconitate. (R)-(Homo)2-citrate <=> cis-(Homo)2-aconitate + H2O (R10392, EC 4.2.1.114). Catalysed by methanogen homoaconitase large subunit: leuC.
7) cis-(Homo)2-aconitate <=> (-)-threo-Iso(homo)2-citrate. cis-(Homo)2-aconitate + H2O <=> (-)-threo-Iso(homo)2-citrate (R10393, EC 4.2.1.114). Catalysed by methanogen homoaconitase large subunit: leuC.
Alternative to steps 6-7: (R)-(Homo)2-citrate <=> (-)-threo-Iso(homo)2-citrate (R10391, EC 4.2.1.114). Catalysed by methanogen homoaconitase large subunit: leuC.
8) (-)-threo-Iso(homo)2-citrate <=> 2-Oxopimelate. (-)-threo-Iso(homo)2-citrate + NAD+ <=> 2-Oxopimelate + CO2 + NADH + H+ (R08214, EC 1.1.1.-). Catalysed by methanogen homoisocitrate dehydrogenase: leuB.
9) 2-Oxopimelate + Acetyl-CoA <=> (R)-(Homo)3-citrate. 2-Oxopimelate + Acetyl-CoA + H2O <=> (R)-(Homo)3-citrate + CoA (R08332, EC 2.3.3.-). Catalysed by methanogen homocitrate synthase: aksA.
10) (R)-(Homo)3-citrate <=> cis-(Homo)3-aconitate. (R)-(Homo)3-citrate <=> cis-(Homo)3-aconitate + H2O (R10395, EC 4.2.1.114). Catalysed by methanogen homoaconitase large subunit: leuC.
11) cis-(Homo)3-aconitate <=> (-)-threo-Iso(homo)3-citrate. cis-(Homo)3-aconitate + H2O <=> (-)-threo-Iso(homo)3-citrate (R10396, EC 4.2.1.114). Catalysed by methanogen homoaconitase large subunit: leuC.
Alternative to steps 10-11: (R)-(Homo)3-citrate <=> (-)-threo-Iso(homo)3-citrate (R10394, EC 4.2.1.114). Catalysed by methanogen homoaconitase large subunit: leuC.
12) (-)-threo-Iso(homo)3-citrate <=> 2-Oxosuberate. (-)-threo-Iso(homo)3-citrate + NAD+ <=> 2-Oxosuberate + CO2 + NADH + H+ (R08215, EC 1.1.1.-). Catalysed by methanogen homoisocitrate dehydrogenase: leuB.

Cobalamin biosynthesis, anaerobic, uroporphyrinogen III => sirohydrochlorin => cobyrinate a,c-diamide (module M00924, partly present):
1) Uroporphyrinogen III <=> Precorrin 2. 2 S-Adenosyl-L-methionine + Uroporphyrinogen III <=> 2 S-Adenosyl-L-homocysteine + Precorrin 2 (R03194, EC 2.1.1.107). Catalysed by uroporphyrin-III C-methyltransferase: cobA (MMAB1_2470).
2) Precorrin 2 <=> Sirohydrochlorin. Precorrin 2 + NAD+ <=> Sirohydrochlorin + NADH + H+ (R03947, EC 1.3.1.76). Catalysed by precorrin-2 dehydrogenase: cysG (MMAB1_2465).
3) Sirohydrochlorin <=> Cobalt-sirohydrochlorin. Reaction R05807. No gene is listed for this step.
4) Cobalt-sirohydrochlorin <=> Cobalt-factor III. Cobalt-sirohydrochlorin + S-Adenosyl-L-methionine <=> Cobalt-factor III + S-Adenosyl-L-homocysteine (R05808, EC 2.1.1.151). Catalysed by precorrin-2/cobalt-factor-2 C20-methyltransferase: cbiL (MMAB1_2026).
5) Cobalt-factor III <=> Cobalt-precorrin 4. S-Adenosyl-L-methionine + Cobalt-factor III + Reduced acceptor <=> S-Adenosyl-L-homocysteine + Cobalt-precorrin 4 + Acceptor (R11580, EC 2.1.1.272). Catalysed by precorrin-3B C17-methyltransferase / cobalt-factor III methyltransferase: cbiH (MMAB1_2030).
6) Cobalt-precorrin 4 <=> Cobalt-precorrin 5A. Cobalt-precorrin 4 + S-Adenosyl-L-methionine <=> Cobalt-precorrin 5A + S-Adenosyl-L-homocysteine (R05810, EC 2.1.1.271). Catalysed by precorrin-4/cobalt-precorrin-4 C11-methyltransferase: cbiF (MMAB1_2027).
7) Cobalt-precorrin 5A <=> Cobalt-precorrin 5B. Cobalt-precorrin 5A + H2O <=> Cobalt-precorrin 5B + Acetaldehyde (R07772, EC 3.7.1.12). Catalysed by cobalt-precorrin 5A hydrolase: MMAB1_2029.
8) Cobalt-precorrin 5B <=> Cobalt-precorrin 6. Cobalt-precorrin 5B + S-Adenosyl-L-methionine <=> Cobalt-precorrin 6 + S-Adenosyl-L-homocysteine (R07773, EC 2.1.1.195). Catalysed by cobalt-precorrin-5B (C1)-methyltransferase: cbiD (MMAB1_2032).
9) Cobalt-precorrin 6 <=> Cobalt-dihydro-precorrin 6. Reaction R05812. No gene is listed for this step.
10) Cobalt-dihydro-precorrin 6 <=> Cobalt-precorrin 7. Cobalt-dihydro-precorrin 6 + S-Adenosyl-L-methionine <=> Cobalt-precorrin 7 + S-Adenosyl-L-homocysteine + CO2 (R07774, EC 2.1.1.196). Catalysed by cobalt-precorrin-6B (C15)-methyltransferase: cbiT (MMAB1_2025).
11) Cobalt-precorrin 7 <=> Cobalt-precorrin 8. Cobalt-precorrin 7 + S-Adenosyl-L-methionine <=> Cobalt-precorrin 8 + S-Adenosyl-L-homocysteine (R07775, EC 2.1.1.289). Catalysed by cobalt-precorrin-7 (C5)-methyltransferase: cbiE (MMAB1_2033).
12) Cobalt-precorrin 8 <=> Cobyrinate (R05814, EC 5.4.99.60). Catalysed by precorrin-8X/cobalt-precorrin-8 methylmutase: MMAB1_2031.
13) Cobyrinate <=> Cob(II)yrinate a,c diamide. Cobyrinate + 2 L-Glutamine + 2 ATP + 2 H2O <=> Cob(II)yrinate a,c diamide + 2 L-Glutamate + 2 ADP + 2 Orthophosphate (R05815, EC 6.3.5.11). Catalysed by cobyrinic acid a,c-diamide synthase: cobB (MMAB1_3244).

Glycolysis (Embden-Meyerhof pathway), glucose => pyruvate (module M00001, partly present):
1) alpha-D-Glucose <=> alpha-D-Glucose 6-phosphate. ATP + alpha-D-Glucose <=> ADP + alpha-D-Glucose 6-phosphate (R01786, EC 2.7.1.2). Catalysed by glucokinase: MMAB1_3487.
2) alpha-D-Glucose 6-phosphate <=> D-Fructose 6-phosphate (R13199, EC 5.3.1.9). Catalysed by glucose-6-phosphate isomerase, archaeal: gpi (MMAB1_0556).
